Pyruvate metabolism in Haemophilus influenzae 86 028NP
Subsystem of AGORA2 Haemophilus influenzae 86 028NP, a genome-scale metabolic model of Haemophilus influenzae 86 028NP, version 2.01. It holds 16 reactions and 17 genes.
Reactions are grouped by the subsystem they have in other AGORA2 strains.

1. acetate kinase, EC 2.7.2.1
   Acetate + ATP <-> Acetyl phosphate + ADP  (cytoplasm)
   Genes: NTHI_RS06500

2. phosphotransacetylase, EC 2.3.1.8
   Acetyl-CoA + phosphate <-> Acetyl phosphate + CoA  (cytoplasm)
   Genes: NTHI_RS06495

3. 2-Oxogluterate synthase, EC 1.2.4.2, 1.8.1.4, 2.3.1.61
   CO2 + NADH + Succinyl-CoA -> 2-Oxoglutarate + CoA + NAD+  (cytoplasm)
   Genes: NTHI_RS09065 or NTHI_RS09060

4. L-Lactate dehydrogenase, irreversible
   2 Ferricytochrome c + L-lactate -> 2 Ferrocytochrome C + 2 H+ + Pyruvate  (cytoplasm)
   Genes: NTHI_RS09470

5. D-Lactate Dehydrogenase, EC 1.1.1.28
   D-lactate + NAD+ <-> H+ + NADH + Pyruvate  (cytoplasm)
   Genes: NTHI_RS00435 or NTHI_RS09005

6. pyruvate formate lyase, EC 2.3.1.54
   CoA + Pyruvate -> Acetyl-CoA + Formate  (cytoplasm)
   Genes: NTHI_RS01305 or NTHI_RS00090 or NTHI_RS01300

7. Acetyl-CoA:carbon-dioxide ligase (ADP-forming), EC 6.4.1.2
   Acetyl-CoA + Carboxybiotin-carboxyl-carrier protein -> Holocarboxylase (biotin covalent bound to Lys residue of apoC) + Malonyl-CoA  (cytoplasm)
   Genes: NTHI_RS08800 and NTHI_RS02510

8. L-Lactate dehydrogenase (ubiquinone), EC 1.1.2.3
   L-lactate + Ubiquinone-8 -> Pyruvate + Ubiquinol-8  (cytoplasm)
   Genes: NTHI_RS09470

9. L-Lactate dehydrogenase (menaquinone), EC 1.1.2.3
   L-lactate + Menaquinone 8 -> Menaquinol 8 + Pyruvate  (cytoplasm)
   Genes: NTHI_RS09470

10. Malic Enzyme (NADP), EC 1.1.1.40
   L-malate + NADP+ -> CO2 + NADPH + Pyruvate  (cytoplasm)
   Genes: NTHI_RS08865

11. Methylglyoxal Synthase, EC 4.2.3.3
   Dihydroxyacetone phosphate -> methylglyoxal + phosphate  (cytoplasm)
   Genes: NTHI_RS08915

12. Lactoylglutathione Lyase, EC 4.4.1.5
   Reduced glutathione + methylglyoxal -> (R)-S-lactoylglutathionate(1-)  (cytoplasm)
   Genes: NTHI_RS02100

13. Hydroxyacylglutathione Hydrolase, EC 3.1.2.6
   H2O + (R)-S-lactoylglutathionate(1-) -> Reduced glutathione + H+ + D-lactate  (cytoplasm)
   Genes: NTHI_RS08755

14. D-Lactate dehydrogenase irreversible, EC 1.1.2.4, 1.1.2.5
   2 Ferricytochrome c + D-lactate -> 2 Ferrocytochrome C + 2 H+ + Pyruvate  (cytoplasm)
   Genes: NTHI_RS00435 or NTHI_RS09005

15. D-lactate dehydrogenase, EC 1.1.2.4
   D-lactate + Ubiquinone-8 -> Pyruvate + Ubiquinol-8  (cytoplasm)
   Genes: NTHI_RS00435 or NTHI_RS09005

16. phosphoenolpyruvate carboxylase, reversible, EC 4.1.1.31
   H+ + Oxaloacetate + phosphate <-> CO2 + H2O + Phosphoenolpyruvate  (cytoplasm)
   Genes: NTHI_RS06625